iML1515_TFA (SchubertP/DeleteriousGenes): Exchange and demand reactions (part 1 of 2)
Organism: Escherichia coli str. K-12 substr. MG1655
2618 reactions.

Boundary reactions, extracellular space, both ways: Phosphate; CO2; Iron (Fe3+); H+; Manganese; Fe2+; D-Glucose; Zinc; Magnesium; Calcium; Nickel; Copper; Selenate; Co2+; H2O; Molybdate; Sulfate; Ammonium; Potassium; Sodium; Chloride; O2; Tungstate; Selenite.

Boundary reactions, extracellular space, leaves the system: L-Methionine; L-Methionine Sulfoxide; N-Acetyl-D-glucosamine; Cellobiose; L-Carnitine; Hypoxanthine; L-Isoleucine; L-Lactate; L-Leucine; D-Gluconate; Nitrate; Ornithine; L-Glutamine; L-Proline; D-Mannose; Adenine; 4-Aminobutanoate; Acetate; 2-Oxoglutarate; L-Arginine; Succinate; Thymidine; D-Ribose; L-Tyrosine; Cytidine; Deoxycytidine; Fumarate; D-Sorbitol; L-Glutamate; Guanine; Biotin; Putrescine; Spermidine; Thymine; Xanthosine; Allantoin; Uracil; L-Valine; Xanthine; Deoxyguanosine; L-Arabinose; D-Fructose; D-Galactose; D-Xylose; Deoxyuridine; Formate; Glycine; Hydrogen; L-Lysine; L-Serine; Thiamin; L-Tryptophan; Deoxyinosine; FMN; Oxidized glutathione; Trimethylamine N-oxide; Acetaldehyde; Melibiose; Sucrose; Trehalose; Hexadecenoate (n-C16:1); D-Lactate; Tetradecenoate (n-C14:1); Hydrogen sulfide; Reduced glutathione; Meso-2,6-Diaminoheptanedioate; N-Acetylneuraminate; AMP; Dihydroxyacetone; L-Fucose; D-Methionine; L-tartrate; Taurine; Maltopentaose; D-Glyceraldehyde; D-Glucuronate; NMN; Urea; D-Fructose 6-phosphate; L-Rhamnose; Tetradecanoate (n-C14:0); Glycolate; D-Glucose 6-phosphate; 2-Dehydro-3-deoxy-D-gluconate; S-Methyl-L-methionine; D-Galactarate; L-Idonate; Indole; 3-hydroxycinnamic acid; Acetoacetate; N-Acetyl-D-mannosamine; D-Galacturonate; Adenosine; Inosine; Glycerol 3-phosphate; Butyrate (n-C4:0); Lactose; Octadecanoate (n-C18:0); Cob(I)alamin; Nicotinate; Deoxyadenosine; D-Serine; D-Glucosamine 6-phosphate; 1,5-Diaminopentane; Octadecenoate (n-C18:1); Cyanate; D-Galactonate; Glycine betaine; Sulfite; L-Ascorbate; Beta-Alanine; Agmatine; Myo-Inositol hexakisphosphate; Phosphonate; Hexanoate (n-C6:0); L-Lyxose; N-Acetylmuramate; Decanoate (n-C10:0); D-Allose; Octanoate (n-C8:0); L-Xylulose; GDP; GTP; Trimethylamine; D-Fructuronate; Maltotriose; Cobinamide; Aerobactin; Coprogen; Methane; Adenosylcobalamin; Propionate (n-C3:0); Nitric oxide; Flavin adenine dinucleotide oxidized; Methanol; Fe(III)dicitrate; Fe(III)hydroxamate; Ferrichrome; Fe-enterobactin; Generic ferrioxamine-Fe-III; 3 AMP; Guanosine 3 phosphate; 3 UMP; (R)-Glycerate; (enterobacterial common antigen)x4 core oligosaccharide lipid A; D-Malate; Mercury charged 2; Protoheme; Methanesulfonate; 2',3'-Cyclic AMP.

Boundary reactions, extracellular space, leaves the system: 2',3'-Cyclic GMP; 2',3'-Cyclic UMP; Sulfoacetate; Butanesulfonate; Ethanesulfonate; Tyramine; IMP; Fe(III)hydoxamate, unloaded; 2,3-diaminopropionate; Cadmium; Enterochelin; Ferrichrome minus Fe(III); Cys Gly; N,N'-diacetylchitobiose; GMP; Hydrogen peroxide; UMP; Pyridoxamine; Fructoselysine; Phosphoethanolamine KDO(2)-lipid (A); Hepta-acylated core oligosaccharide lipid A (E. coli); Ethanolamine; Hexadecanoate (n-C16:0); D-Glucarate; D-Alanine; D-Mannitol; Maltose; (R)-Pantothenate; L-Asparagine; Citrate; Nitrite; D-Glucosamine; Myo-Inositol; L-Phenylalanine; L-Threonine; Uridine; Dodecanoate (n-C12:0); Alpha-D-Ribose 5-phosphate; Glycerol 2-phosphate; Hepta-acylated KDO(2)-lipid (A); CMP; Maltohexaose; Cytosine; Ethanol; Sn-Glycero-3-phosphoethanolamine; Phenylacetaldehyde; L-Histidine; Dimethyl sulfoxide; (S)-Propane-1,2-diol; Phenylpropanoate; N-Acetyl-D-glucosamine 1-phosphate; Galactitol; D-Glucuronate 1-phosphate; L-Threonine O-3-phosphate; Formaldehyde; Pyridoxine; N-Acetyl-D-galactosamine; Sulfur dioxide; Dimethyl sulfide; N-Acetyl-D-galactosamine 1-phosphate; Hydrogen cyanide; Phosphotyrosine; UDP-N-acetyl-D-glucosamine; UDP-N-acetyl-D-galactosamine; UDPglucose; UDPgalactose; UDP-D-glucuronate; 1,4-alpha-D-glucan; O-Phospho-L-serine; Xanthosine 5'-phosphate; DAMP; DIMP C10H12N4O7P; Thiocyanate; Ferric 2,3-dihydroxybenzoylserine; Ferroxamine minus Fe(3); Sn-Glycero-3-phosphocholine; Glycerophosphoglycerol; Sn-Glycero-3-phospho-1-inositol; Glycerophosphoserine; Phenethylamine; 3,4-Dihydroxyphenylacetaldehyde; L-Cysteine; Guanosine; Orotate; 2(alpha-D-Mannosyl)-D-glycerate; L-methionine-R-sulfoxide; DGMP; 4-Hydroxyphenylacetaldehyde; 3-(3-hydroxy-phenyl)propionate; D-Mannose 6-phosphate; Thiosulfate; Nitrous oxide; Maltotetraose; D-Alanyl-D-alanine; DTMP; Lipoate; Pyridoxal; D-Glucose 1-phosphate; L-Prolinylglycine; Beta D-Galactose; DUMP; (R)-Propane-1,2-diol; Superoxide anion; Alpha-D-Galactose 1-phosphate; DCMP; 2',3'-Cyclic CMP; 3 CMP; Urate; Shikimate; Coprogen unloaded (no Fe(III)); Silver; D-Cysteine; O-Acetyl-L-serine; Cu+; Aerobactin minus Fe3; Dopamine; D-tartrate; L-Galactonate; L-Homoserine; D-Carnitine; L-alanine-D-glutamate-meso-2,6-diaminoheptanedioate-D-alanine; 5-Dehydro-D-gluconate; L-alanine-D-glutamate-meso-2,6-diaminoheptanedioate; Psicoselysine; N-Acetyl-D-glucosamine(anhydrous)N-Acetylmuramic acid; Propanal; L-alanine-D-glutamate; 5-Methylthio-D-ribose; L-alanine-L-glutamate; Tetracycline; Minocycline; Arbutin; D-Xylonate; (2R,4S)-2-methyl-2,3,3,4-tetrahydroxytetrahydrofuran; Doxorubicin; 2,3-Dihydroxypropane-1-sulfonate; Cesium ion; Fusidic acid; Methylphosphonic acid; Chloramphenicol; Novobiocin; 2 Deoxy D glucose; Sulphoquinovose; 4-aminobenzoyl-glutamate; Rifampin; 1-O-methyl-Beta-D-glucuronate; Quinate; 3-Hydroxypropanoate; 4-Hydroxybenzoate.

Boundary reactions, cytosol, enters the system: ∆rG' for R_CYTDK2; ∆rG' for R_OMPDC; ∆rG' for R_PYNP2r; ∆rG' for R_G5SD; ∆rG' for R_ICDHyr; ∆rG' for R_ALATA_L2; ∆rG' for R_DURIPP; ∆rG' for R_CYSDS; ∆rG' for R_TRPAS2; ∆rG' for R_ME1; ∆rG' for R_GLGC; ∆rG' for R_ALATA_D2; ∆rG' for R_A5PISO; ∆rG' for R_ORPT; ∆rG' for R_FRD2; ∆rG' for R_FRD3; ∆rG' for R_PTAr; ∆rG' for R_ACKr; ∆rG' for R_TMDPP; ∆rG' for R_ECOAH6; ∆rG' for R_FBA; ∆rG' for R_ECOAH4; ∆rG' for R_PGK; ∆rG' for R_CYTDK1; ∆rG' for R_IPMD; ∆rG' for R_PUNP1; ∆rG' for R_PUNP2; ∆rG' for R_PUNP3; ∆rG' for R_ADSL2r; ∆rG' for R_PUNP5; ∆rG' for R_PUNP6; ∆rG' for R_PUNP7; ∆rG' for R_ALCD2x; ∆rG' for R_MDH; ∆rG' for R_ASPT; ∆rG' for R_THRD; ∆rG' for R_NMNAT; ∆rG' for R_KARA1; ∆rG' for R_GLCRAL; ∆rG' for R_ECOAH1; ∆rG' for R_ECOAH2; ∆rG' for R_ECOAH3; ∆rG' for R_MECDPS; ∆rG' for R_ICL; ∆rG' for R_UAGDP; ∆rG' for R_UAGCVT; ∆rG' for R_NNDPR; ∆rG' for R_DMQMT; ∆rG' for R_CITL; ∆rG' for R_GOFUCR; ∆rG' for R_PTPATi; ∆rG' for R_SADT2; ∆rG' for R_OPHBDC; ∆rG' for R_RMPA; ∆rG' for R_TGBPA; ∆rG' for R_G1PTT; ∆rG' for R_GLYAT; ∆rG' for R_TRPS3; ∆rG' for R_F6PA; ∆rG' for R_CRNCDH; ∆rG' for R_GMHEPAT; ∆rG' for R_P5CD; ∆rG' for R_MLTG3; ∆rG' for R_FCLPA; ∆rG' for R_GALUi; ∆rG' for R_HOPNTAL; ∆rG' for R_P5CR; ∆rG' for R_CYTD; ∆rG' for R_GLYCDx; ∆rG' for R_ASPK; ∆rG' for R_MCITL2; ∆rG' for R_PTA2; ∆rG' for R_URDGLYCD; ∆rG' for R_NNATr; ∆rG' for R_CYTDH; ∆rG' for R_MAN1PT2; ∆rG' for R_ARGSL; ∆rG' for R_GLU5K; ∆rG' for R_AMALT3; ∆rG' for R_MLTP3; ∆rG' for R_ACNML; ∆rG' for R_TDPAGTA; ∆rG' for R_FBA3; ∆rG' for R_ACACT7r; ∆rG' for R_ACACT2r; ∆rG' for R_ACACT3r; ∆rG' for R_ACACT4r; ∆rG' for R_HSDy; ∆rG' for R_AHGDx; ∆rG' for R_AKGt2rpp; ∆rG' for R_AADDGT; ∆rG' for R_NO3R2pp; ∆rG' for R_ACNAMt2pp; ∆rG' for R_CHOLD; ∆rG' for R_ARGAGMt7pp; ∆rG' for R_ECOAH8; ∆rG' for R_NACtpp; ∆rG' for R_ECOAH5; ∆rG' for R_CITt7pp; ∆rG' for R_GALCTt2rpp; ∆rG' for R_O16GLCT1; ∆rG' for R_O16AP2pp; ∆rG' for R_ACACT5r; ∆rG' for R_MALDDH; ∆rG' for R_ALAGLUE; ∆rG' for R_ACACT6r; ∆rG' for R_LIPAHT2ex; ∆rG' for R_LIPAHTex; ∆rG' for R_LA4NTpp; ∆rG' for R_ACGAL1PPpp; ∆rG' for R_4PEPTabcpp; ∆rG' for R_AGM3Pt2pp; ∆rG' for R_AGM4Pt2pp; ∆rG' for R_MALTHXabcpp; ∆rG' for R_MALTPTabcpp; ∆rG' for R_NMNPtpp; ∆rG' for R_FRULYSDG; ∆rG' for R_INDOLEt2pp; ∆rG' for R_ALLPI; ∆rG' for R_O16GLCT2; ∆rG' for R_FALDH2; ∆rG' for R_GLUABUTt7pp; ∆rG' for R_ACGK; ∆rG' for R_FHL; ∆rG' for R_MEPCT; ∆rG' for R_GLUDy; ∆rG' for R_DAAD; ∆rG' for R_GLCRt2rpp; ∆rG' for R_HSTPT; ∆rG' for R_THDPS; ∆rG' for R_ANHMK; ∆rG' for R_THRA2; ∆rG' for R_PUNP4; ∆rG' for R_AMAOTr; ∆rG' for R_ACACT1r; ∆rG' for R_ULA4NFT; ∆rG' for R_HEPT1; ∆rG' for R_MLTP1; ∆rG' for R_CYSDDS; ∆rG' for R_PRAIS; ∆rG' for R_2AGPE120tipp; ∆rG' for R_DURADx; ∆rG' for R_ECOAH7; ∆rG' for R_QMO2; ∆rG' for R_QMO3; ∆rG' for R_LDH_D; ∆rG' for R_2AGPA120tipp; ∆rG' for R_2AGPG180tipp; ∆rG' for R_IPDDI; ∆rG' for R_FACOAL181t2pp.

Boundary reactions, cytosol, enters the system: ∆rG' for R_2AGPG141tipp; ∆rG' for R_2AGPG161tipp; ∆rG' for R_2AGPG181tipp; ∆rG' for R_DASYN160; ∆rG' for R_DASYN161; ∆rG' for R_PGCD; ∆rG' for R_LPLIPAL2ATG180; ∆rG' for R_CLPNS181pp; ∆rG' for R_LPLIPAL2ATE180; ∆rG' for R_PLIPA1G180pp; ∆rG' for R_FACOAL161t2pp; ∆rG' for R_PLIPA1G181pp; ∆rG' for R_12DGR141tipp; ∆rG' for R_AMPTASEPG; ∆rG' for R_ADSL1r; ∆rG' for R_2AGPG140tipp; ∆rG' for R_PGPP180pp; ∆rG' for R_2AGPG160tipp; ∆rG' for R_ECAP3pp; ∆rG' for R_PDX5PO2; ∆rG' for R_LPLIPAL2A141; ∆rG' for R_MLTG5; ∆rG' for R_TPI; ∆rG' for R_UDCPPtppi; ∆rG' for R_DASYN140; ∆rG' for R_DASYN141; ∆rG' for R_PERD; ∆rG' for R_SO4t2pp; ∆rG' for R_PSD160; ∆rG' for R_PSD161; ∆rG' for R_PSD180; ∆rG' for R_PLIPA2G181pp; ∆rG' for R_PGPP180; ∆rG' for R_PGPP181; ∆rG' for R_PSD140; ∆rG' for R_PSD141; ∆rG' for R_ACONTa; ∆rG' for R_12DGR140tipp; ∆rG' for R_12DGR160tipp; ∆rG' for R_12DGR180tipp; ∆rG' for R_PGPP181pp; ∆rG' for R_12DGR120tipp; ∆rG' for R_2AGPE140tipp; ∆rG' for R_2AGPE160tipp; ∆rG' for R_2AGPE180tipp; ∆rG' for R_2AGPE141tipp; ∆rG' for R_2AGPE161tipp; ∆rG' for R_2AGPA161tipp; ∆rG' for R_2AGPA181tipp; ∆rG' for R_2AGPG120tipp; ∆rG' for R_CLPNH180pp; ∆rG' for R_2AGPE181tipp; ∆rG' for R_2AGPA140tipp; ∆rG' for R_2AGPA160tipp; ∆rG' for R_ATHRDHr; ∆rG' for R_2AGPA180tipp; ∆rG' for R_LSERDHr; ∆rG' for R_DSERDHr; ∆rG' for R_PSD120; ∆rG' for R_MDDEP1pp; ∆rG' for R_MDDEP2pp; ∆rG' for R_DASYN120; ∆rG' for R_MLDEP1pp; ∆rG' for R_PSD181; ∆rG' for R_DAGK180; ∆rG' for R_DAGK181; ∆rG' for R_MLDEP2pp; ∆rG' for R_12DGR161tipp; ∆rG' for R_12DGR181tipp; ∆rG' for R_ACOAD7f; ∆rG' for R_ACOAD8f; ∆rG' for R_ACOAD5f; ∆rG' for R_ACOAD3f; ∆rG' for R_ACOAD2f; ∆rG' for R_ACOAD4f; ∆rG' for R_ACOAD6f; ∆rG' for R_PLIPA2G180pp; ∆rG' for R_MTHTHFSs; ∆rG' for R_MALCOAMT; ∆rG' for R_FE2t3pp; ∆rG' for R_THRA; ∆rG' for R_3AMACHYD; ∆rG' for R_CBMD; ∆rG' for R_BTNt2ipp; ∆rG' for R_URACPAH; ∆rG' for R_DXYLONtpp; ∆rG' for R_2DDARAA; ∆rG' for R_AP4AS; ∆rG' for R_PYDXNtpp; ∆rG' for R_CHTBSptspp; ∆rG' for R_ThDPAT; ∆rG' for R_SPMDt3pp; ∆rG' for R_DHNPA2r; ∆rG' for R_PACOAT; ∆rG' for R_DHPTDNR; ∆rG' for R_DHPTDNRN; ∆rG' for R_PCNO; ∆rG' for R_PIt2rpp; ∆rG' for R_LKDRA; ∆rG' for R_5DKGR; ∆rG' for R_ARHGDx; ∆rG' for R_PSURItpp; ∆rG' for R_4HTHRA; ∆rG' for R_DHGLYH; ∆rG' for R_ACOAD1f; ∆rG' for R_ASPtpp; ∆rG' for R_FUMt1pp; ∆rG' for R_SUCCt1pp; ∆rG' for R_HADPCOADH3; ∆rG' for R_4HBtpp; ∆rG' for R_NDPK6; ∆rG' for R_APRAUR; ∆rG' for R_HMPK1; ∆rG' for R_G1SAT; ∆rG' for R_CINNDO; ∆rG' for R_PGLYCP; ∆rG' for R_CRNBTCT; ∆rG' for R_HETZK; ∆rG' for R_DOGULNR; ∆rG' for R_UHGADA; ∆rG' for R_BPNT; ∆rG' for R_DXYLK; ∆rG' for R_AP5AH; ∆rG' for R_MI1PP; ∆rG' for R_26DAHtex; ∆rG' for R_HCINNMtex; ∆rG' for R_HPPPNtex; ∆rG' for R_ACtex; ∆rG' for R_ACALDtex; ∆rG' for R_ACMANAtex; ∆rG' for R_ACMUMtex; ∆rG' for R_GLUtex; ∆rG' for R_GLYtex; ∆rG' for R_GP4GH; ∆rG' for R_GLYALDtex; ∆rG' for R_GLYBtex; ∆rG' for R_GLYCtex; ∆rG' for R_GLYC3Ptex; ∆rG' for R_GLYCLTtex; ∆rG' for R_GTPtex; ∆rG' for R_GUAtex; ∆rG' for R_H2tex; ∆rG' for R_DAPtex; ∆rG' for R_12PPDStex; ∆rG' for R_DDGLCNtex; ∆rG' for R_GALURtex; ∆rG' for R_GALtex; ∆rG' for R_GALCTtex; ∆rG' for R_GALCTNtex; ∆rG' for R_GALTtex.

Boundary reactions, cytosol, enters the system: ∆rG' for R_GAMtex; ∆rG' for R_GBBTNtex; ∆rG' for R_INDOLEtex; ∆rG' for R_L_LACtex; ∆rG' for R_HIStex; ∆rG' for R_HXAtex; ∆rG' for R_HYXNtex; ∆rG' for R_IDONtex; ∆rG' for R_ILEtex; ∆rG' for R_INSTtex; ∆rG' for R_INStex; ∆rG' for R_GLCRtex; ∆rG' for R_GLCNtex; ∆rG' for R_GLCURtex; ∆rG' for R_GLNtex; ∆rG' for R_O2tex; ∆rG' for R_OCTAtex; ∆rG' for R_D_LACtex; ∆rG' for R_ORNtex; ∆rG' for R_FRULYStex; ∆rG' for R_MALTtexi; ∆rG' for R_ASPtex; ∆rG' for R_PHEtex; ∆rG' for R_PItex; ∆rG' for R_RMNtex; ∆rG' for R_MALTTRtexi; ∆rG' for R_MALTTTRtexi; ∆rG' for R_MALTPTtexi; ∆rG' for R_LCTStex; ∆rG' for R_LEUtex; ∆rG' for R_LYStex; ∆rG' for R_LYXtex; ∆rG' for R_MANtex; ∆rG' for R_MAN6Ptex; ∆rG' for R_DURItex; ∆rG' for R_FRUtex; ∆rG' for R_FUCtex; ∆rG' for R_FUMtex; ∆rG' for R_DHBSH; ∆rG' for R_FE2tex; ∆rG' for R_NMNtex; ∆rG' for R_NO2tex; ∆rG' for R_ARBTNtpp; ∆rG' for R_23CAMPtex; ∆rG' for R_23CCMPtex; ∆rG' for R_23CUMPtex; ∆rG' for R_23CGMPtex; ∆rG' for R_3AMPtex; ∆rG' for R_3CMPtex; ∆rG' for R_GDPtex; ∆rG' for R_TMAtex; ∆rG' for R_TREtex; ∆rG' for R_FEOXAMUtpp; ∆rG' for R_TRPtex; ∆rG' for R_PNTOtex; ∆rG' for R_TSULtex; ∆rG' for R_TYRtex; ∆rG' for R_URAtex; ∆rG' for R_UREAtex; ∆rG' for R_URItex; ∆rG' for R_ETHSO3tex; ∆rG' for R_BUTSO3tex; ∆rG' for R_LIPOtex; ∆rG' for R_VALtex; ∆rG' for R_XANtex; ∆rG' for R_XYLtex; ∆rG' for R_PPPNtex; ∆rG' for R_ABUTtex; ∆rG' for R_GALBDtex; ∆rG' for R_LIPACabcpp; ∆rG' for R_PTRCtex; ∆rG' for R_PYRtex; ∆rG' for R_SULFACtex; ∆rG' for R_DSERtex; ∆rG' for R_SERtex; ∆rG' for R_N2Otex; ∆rG' for R_PEAMNtex; ∆rG' for R_PACALDtex; ∆rG' for R_ACGAL1Ptex; ∆rG' for R_ACGALtex; ∆rG' for R_GLCUR1Ptex; ∆rG' for R_UDPGLCURtex; ∆rG' for R_ISETACtex; ∆rG' for R_UDPGtex; ∆rG' for R_UDPGALtex; ∆rG' for R_ACGAM1Ptex; ∆rG' for R_UACGAMtex; ∆rG' for R_UDPACGALtex; ∆rG' for R_SO3tex; ∆rG' for R_TCYNTtex; ∆rG' for R_3UMPtex; ∆rG' for R_MSO3tex; ∆rG' for R_3GMPtex; ∆rG' for R_SO4tex; ∆rG' for R_DOPAtex; ∆rG' for R_4HOXPACDtex; ∆rG' for R_SPMDtex; ∆rG' for R_ETHAtex; ∆rG' for R_G3PStex; ∆rG' for R_SUCCtex; ∆rG' for R_SUCRtex; ∆rG' for R_ARABDI; ∆rG' for R_GLYC2Ptex; ∆rG' for R_PSERtex; ∆rG' for R_TARTRtex; ∆rG' for R_R5Ptex; ∆rG' for R_THRPtex; ∆rG' for R_TYRPtex; ∆rG' for R_TAURtex; ∆rG' for R_THRtex; ∆rG' for R_CPGNUtpp; ∆rG' for R_THMDtex; ∆rG' for R_CITtex; ∆rG' for R_ACGAtex; ∆rG' for R_DDCAtexi; ∆rG' for R_TTDCAtexi; ∆rG' for R_METDtex; ∆rG' for R_SARCOX; ∆rG' for R_METtex; ∆rG' for R_MNLtex; ∆rG' for R_OCDCAtexi; ∆rG' for R_OCDCEAtexi; ∆rG' for R_G6Ptex; ∆rG' for R_NACtex; ∆rG' for R_NH4tex; ∆rG' for R_H2O2tex; ∆rG' for R_ADEtex; ∆rG' for R_ADNtex; ∆rG' for R_AGMtex; ∆rG' for R_ALAtex; ∆rG' for R_BALAtex; ∆rG' for R_DALAtex; ∆rG' for R_MANGLYCtex; ∆rG' for R_AMPtex; ∆rG' for R_FRUURtex; ∆rG' for R_ARBtex; ∆rG' for R_ARGtex; ∆rG' for R_ASCBtex; ∆rG' for R_O16AT; ∆rG' for R_GLYCAtex; ∆rG' for R_BUTtex; ∆rG' for R_CHLtex; ∆rG' for R_MMETtex; ∆rG' for R_FE3tex; ∆rG' for R_CO2tex; ∆rG' for R_CRNtex; ∆rG' for R_DINStex; ∆rG' for R_DIMPtex; ∆rG' for R_DMStex; ∆rG' for R_CSNtex.

Boundary reactions, cytosol, enters the system: ∆rG' for R_CYNTtex; ∆rG' for R_XTSNtex; ∆rG' for R_CYStex; ∆rG' for R_CYTDtex; ∆rG' for R_DADNtex; ∆rG' for R_4PEPTtex; ∆rG' for R_DHAtex; ∆rG' for R_ETOHtex; ∆rG' for R_MTRPOX; ∆rG' for R_DCAtex; ∆rG' for R_DCYTtex; ∆rG' for R_ACACtex; ∆rG' for R_ACNAMtex; ∆rG' for R_NNDMBRT; ∆rG' for R_DGSNtex; ∆rG' for R_H2Stex; ∆rG' for R_AMAOTr; ∆rG' for R_TYMtex; ∆rG' for R_CMPtex; ∆rG' for R_DUMPtex; ∆rG' for R_XMPtex; ∆rG' for R_3PEPTtex; ∆rG' for R_ANHGMtex; ∆rG' for R_FALDtex; ∆rG' for R_CYSDtex; ∆rG' for R_GMPtex; ∆rG' for R_IMPtex; ∆rG' for R_G3PItex; ∆rG' for R_G3PGtex; ∆rG' for R_G3PEtex; ∆rG' for R_G3PCtex; ∆rG' for R_UMPtex; ∆rG' for R_G1Ptex; ∆rG' for R_SKMtex; ∆rG' for R_GAL1Ptex; ∆rG' for R_O2Stex; ∆rG' for R_HOMtex; ∆rG' for R_SO2tex; ∆rG' for R_DAMPtex; ∆rG' for R_DCMPtex; ∆rG' for R_DGMPtex; ∆rG' for R_DTMPtex; ∆rG' for R_ACSERtex; ∆rG' for R_DURADx; ∆rG' for R_ALAALAtex; ∆rG' for R_MALtex; ∆rG' for R_NO3tex; ∆rG' for R_TTDCEAtexi; ∆rG' for R_HDCEAtexi; ∆rG' for R_RIBtex; ∆rG' for R_THMtex; ∆rG' for R_XYLUtex; ∆rG' for R_ALLtex; ∆rG' for R_34dhpactex; ∆rG' for R_MALTHXtexi; ∆rG' for R_PROtex; ∆rG' for R_FE3HOXUtex; ∆rG' for R_23DAPPAtex; ∆rG' for R_GSNtex; ∆rG' for R_SBTtex; ∆rG' for R_FORtex; ∆rG' for R_MINOHPtexi; ∆rG' for R_AKGtex; ∆rG' for R_ALLTNtex; ∆rG' for R_ASNtex; ∆rG' for R_PPALtex; ∆rG' for R_12PPDRtex; ∆rG' for R_PROGLYtex; ∆rG' for R_F6Ptex; ∆rG' for R_GAMAN6Ptex; ∆rG' for R_CGLYtex; ∆rG' for R_GTHOXtex; ∆rG' for R_GTHRDtex; ∆rG' for R_GALCTNLtex; ∆rG' for R_KDUI; ∆rG' for R_MALDtex; ∆rG' for R_OROTtex; ∆rG' for R_5DGLCNtex; ∆rG' for R_5MTRtex; ∆rG' for R_PPAtex; ∆rG' for R_PSCLYStex; ∆rG' for R_THYMtex; ∆rG' for R_LALADGLUtex; ∆rG' for R_LDGUNPD; ∆rG' for R_3HPPtex; ∆rG' for R_MEOHtex; ∆rG' for R_CDGS; ∆rG' for R_LALALGLUtex; ∆rG' for R_DHACOAH; ∆rG' for R_CH4tex; ∆rG' for R_TARTRDtex; ∆rG' for R_BTNtex; ∆rG' for R_ARBTtex; ∆rG' for R_PYDXtex; ∆rG' for R_PYDXNtex; ∆rG' for R_DXYLONtex; ∆rG' for R_PYDAMtex; ∆rG' for R_PSURItex; ∆rG' for R_CHTBStex; ∆rG' for R_CRNDtex; ∆rG' for R_CHOLATEtpp; ∆rG' for R_CYSItpp; ∆rG' for R_2DGLCtex; ∆rG' for R_URATEtex; ∆rG' for R_ARHGDx; ∆rG' for R_CH4t2pp; ∆rG' for R_AI2tex; ∆rG' for R_CYSItex; ∆rG' for R_RHMND; ∆rG' for R_3HBZCT; ∆rG' for R_QUIN2tex; ∆rG' for R_4HBZtex.

Boundary reactions, cytosol, leaves the system: ∆rG' for R_XPPT; ∆rG' for R_HXPRT; ∆rG' for R_DHORTS; ∆rG' for R_CS; ∆rG' for R_ACALD; ∆rG' for R_ACS; ∆rG' for R_MAN6PI; ∆rG' for R_PPA; ∆rG' for R_DB4PS; ∆rG' for R_RBFK; ∆rG' for R_XYLK; ∆rG' for R_RBK; ∆rG' for R_GLYK; ∆rG' for R_ACP1_FMN; ∆rG' for R_RBFSb; ∆rG' for R_NDP3; ∆rG' for R_CDPPH; ∆rG' for R_NDP7; ∆rG' for R_PYK; ∆rG' for R_PMDPHT; ∆rG' for R_DHORD5; ∆rG' for R_GLYCTO2; ∆rG' for R_GLYCTO3; ∆rG' for R_IPPMIb; ∆rG' for R_GLYCTO4; ∆rG' for R_ACHBS; ∆rG' for R_PFK_3; ∆rG' for R_DHAD2; ∆rG' for R_ACLS; ∆rG' for R_TRPS2; ∆rG' for R_G3PD5; ∆rG' for R_G1PP; ∆rG' for R_PFL; ∆rG' for R_ANS; ∆rG' for R_ANPRT; ∆rG' for R_POX; ∆rG' for R_CHORM; ∆rG' for R_CHORS; ∆rG' for R_IGPS; ∆rG' for R_DMATT; ∆rG' for R_GRTT; ∆rG' for R_MOAT; ∆rG' for R_UDCPDPS; ∆rG' for R_USHD; ∆rG' for R_ENO; ∆rG' for R_HCO3E; ∆rG' for R_MGSA; ∆rG' for R_IMPC; ∆rG' for R_PPS; ∆rG' for R_LPADSS; ∆rG' for R_TDSK; ∆rG' for R_PGI; ∆rG' for R_NTPP1; ∆rG' for R_URIK1; ∆rG' for R_URIK2; ∆rG' for R_NTPP2; ∆rG' for R_PGL; ∆rG' for R_DHQTi; ∆rG' for R_AIRC3; ∆rG' for R_ALDD2y; ∆rG' for R_TMDS; ∆rG' for R_TMDK1; ∆rG' for R_PPCDC; ∆rG' for R_FTHFD; ∆rG' for R_DHAD1; ∆rG' for R_G3PD7; ∆rG' for R_EDD; ∆rG' for R_NADH9; ∆rG' for R_NADH10; ∆rG' for R_INSK; ∆rG' for R_ABTA; ∆rG' for R_FMNAT; ∆rG' for R_PYDXNK; ∆rG' for R_PYAM5PO; ∆rG' for R_SSALx; ∆rG' for R_SERD_L; ∆rG' for R_NADDP; ∆rG' for R_HEX4; ∆rG' for R_HMPK1; ∆rG' for R_KARA2; ∆rG' for R_ACCOAC; ∆rG' for R_NADK; ∆rG' for R_GLXCL; ∆rG' for R_SUCBZS; ∆rG' for R_DHBD; ∆rG' for R_ICHORT; ∆rG' for R_RBK_L1; ∆rG' for R_TARTD; ∆rG' for R_NTD2; ∆rG' for R_NTD4; ∆rG' for R_NTD5; ∆rG' for R_ADMDC; ∆rG' for R_AGMT; ∆rG' for R_NTD6; ∆rG' for R_LGTHL; ∆rG' for R_PYDXPP; ∆rG' for R_PDXPP; ∆rG' for R_ARGDC; ∆rG' for R_HACD6; ∆rG' for R_ARGSS; ∆rG' for R_AGPR; ∆rG' for R_SPMS; ∆rG' for R_G1SAT; ∆rG' for R_KDOCT2; ∆rG' for R_DXPS; ∆rG' for R_OAADC; ∆rG' for R_MNNH; ∆rG' for R_CDPMEK; ∆rG' for R_ALTRH; ∆rG' for R_GUI1; ∆rG' for R_DDGLK; ∆rG' for R_XYLI2; ∆rG' for R_HCYSMT; ∆rG' for R_LACZ; ∆rG' for R_TRE6PH; ∆rG' for R_XYLI1; ∆rG' for R_PPC; ∆rG' for R_ALDD4; ∆rG' for R_HACD4; ∆rG' for R_G3PT; ∆rG' for R_CINNDO; ∆rG' for R_DHPPD; ∆rG' for R_HACD5; ∆rG' for R_DHCIND; ∆rG' for R_HACD7; ∆rG' for R_PYDXK; ∆rG' for R_DNMPPA; ∆rG' for R_HPPK2; ∆rG' for R_HEX7; ∆rG' for R_DXPRIi; ∆rG' for R_URIC; ∆rG' for R_OHPHM; ∆rG' for R_DHORD2; ∆rG' for R_LCARS; ∆rG' for R_ALCD19; ∆rG' for R_PFK_2; ∆rG' for R_ACACCT; ∆rG' for R_BUTCT; ∆rG' for R_PGLYCP; ∆rG' for R_2DGULRx; ∆rG' for R_DKGLCNR2y; ∆rG' for R_TDPGDH; ∆rG' for R_ADCS; ∆rG' for R_ADCL; ∆rG' for R_2DGULRy; ∆rG' for R_DHAPT; ∆rG' for R_RZ5PP; ∆rG' for R_DURIK1; ∆rG' for R_G3PD6; ∆rG' for R_ALLTN.

Boundary reactions, cytosol, leaves the system: ∆rG' for R_UAPGR; ∆rG' for R_UPPRT; ∆rG' for R_NTD9; ∆rG' for R_CTPS2; ∆rG' for R_NTD1; ∆rG' for R_NTD7; ∆rG' for R_UAGPT3; ∆rG' for R_AOBUTDs; ∆rG' for R_CRNBTCT; ∆rG' for R_NTD10; ∆rG' for R_ADPT; ∆rG' for R_IDOND; ∆rG' for R_IDOND2; ∆rG' for R_GTPDPK; ∆rG' for R_NADN; ∆rG' for R_GLYCLTDx; ∆rG' for R_HPYRRy; ∆rG' for R_ACODA; ∆rG' for R_ADA; ∆rG' for R_DADA; ∆rG' for R_ADD; ∆rG' for R_HBZOPT; ∆rG' for R_PNTK; ∆rG' for R_ADSS; ∆rG' for R_AGDC; ∆rG' for R_OCTDPS; ∆rG' for R_ASNN; ∆rG' for R_DPCOAK; ∆rG' for R_HETZK; ∆rG' for R_ASNS2; ∆rG' for R_ASPCT; ∆rG' for R_KDOPS; ∆rG' for R_KDOPP; ∆rG' for R_DMPPS; ∆rG' for R_IPDPS; ∆rG' for R_AST; ∆rG' for R_CYNTAH; ∆rG' for R_HSK; ∆rG' for R_GSPMDA; ∆rG' for R_GSPMDS; ∆rG' for R_GUAD; ∆rG' for R_THRS; ∆rG' for R_PPNDH; ∆rG' for R_DDPA; ∆rG' for R_NMNDA; ∆rG' for R_NNAM; ∆rG' for R_FRUK; ∆rG' for R_SPMDAT1; ∆rG' for R_RHCCE; ∆rG' for R_KG6PDC; ∆rG' for R_SPMDAT2; ∆rG' for R_TDPADGAT; ∆rG' for R_MALS; ∆rG' for R_DOGULNR; ∆rG' for R_TRE6PP; ∆rG' for R_BETALDHx; ∆rG' for R_BETALDHy; ∆rG' for R_ADPRDP; ∆rG' for R_DKGLCNR1; ∆rG' for R_FMNRx2; ∆rG' for R_ARAI; ∆rG' for R_FCLK; ∆rG' for R_GMPS2; ∆rG' for R_GSNK; ∆rG' for R_ACCOAL; ∆rG' for R_UAAGDS; ∆rG' for R_UAMAS; ∆rG' for R_UAMAGS; ∆rG' for R_NTPP3; ∆rG' for R_NTPP6; ∆rG' for R_NTPP7; ∆rG' for R_OP4ENH; ∆rG' for R_NTPP8; ∆rG' for R_3HPPPNH; ∆rG' for R_G5SADs; ∆rG' for R_GMAND; ∆rG' for R_AKGDH; ∆rG' for R_HPYRRx; ∆rG' for R_ASP1DC; ∆rG' for R_UGMDDS; ∆rG' for R_DCYTD; ∆rG' for R_DBTS; ∆rG' for R_DCTPD; ∆rG' for R_UHGADA; ∆rG' for R_AMANK; ∆rG' for R_ATPPRT; ∆rG' for R_HISTD; ∆rG' for R_DHDPS; ∆rG' for R_G1PACT; ∆rG' for R_GART; ∆rG' for R_CSND; ∆rG' for R_GF6PTA; ∆rG' for R_IGPDH; ∆rG' for R_PRPPS; ∆rG' for R_H2SO; ∆rG' for R_GLUCYS; ∆rG' for R_PRATPP; ∆rG' for R_GLUN; ∆rG' for R_GLUPRT; ∆rG' for R_GMPR; ∆rG' for R_SERAT; ∆rG' for R_CYSS; ∆rG' for R_NADS1; ∆rG' for R_ASAD; ∆rG' for R_DAPDC; ∆rG' for R_NTRIR2x; ∆rG' for R_OCBT; ∆rG' for R_GARFT; ∆rG' for R_GPDDA1; ∆rG' for R_GPDDA2; ∆rG' for R_PPND; ∆rG' for R_METAT; ∆rG' for R_ASCBPL; ∆rG' for R_TRPS1; ∆rG' for R_HPPPNDO; ∆rG' for R_DXYLK; ∆rG' for R_MDH3; ∆rG' for R_SOTA; ∆rG' for R_DHCINDO; ∆rG' for R_SGSAD; ∆rG' for R_HKNDDH; ∆rG' for R_HKNTDH; ∆rG' for R_GLYCK2; ∆rG' for R_MDH2; ∆rG' for R_ACOTA; ∆rG' for R_GPDDA5; ∆rG' for R_PDX5PS; ∆rG' for R_PPBNGS; ∆rG' for R_SULR; ∆rG' for R_MANPGH; ∆rG' for R_CBMKr; ∆rG' for R_PPNCL2; ∆rG' for R_PRAGSr; ∆rG' for R_PRFGS; ∆rG' for R_ACM6PH; ∆rG' for R_ETHAAL; ∆rG' for R_AP4AH; ∆rG' for R_AP5AH; ∆rG' for R_AIRC2; ∆rG' for R_GAPD; ∆rG' for R_MI1PP; ∆rG' for R_MCITS; ∆rG' for R_PPAKr; ∆rG' for R_HEX1; ∆rG' for R_TAUDO; ∆rG' for R_NTP3; ∆rG' for R_MOAT2; ∆rG' for R_G6PDH2r; ∆rG' for R_CBPS; ∆rG' for R_IPPS.

Boundary reactions, cytosol, leaves the system: ∆rG' for R_NADH5; ∆rG' for R_MLTG2; ∆rG' for R_MLTG1; ∆rG' for R_SPODM; ∆rG' for R_TMK; ∆rG' for R_NTPP4; ∆rG' for R_CAT; ∆rG' for R_UDPGD; ∆rG' for R_GLCRD; ∆rG' for R_PPPNDO; ∆rG' for R_CHRPL; ∆rG' for R_UACMAMO; ∆rG' for R_LCADi; ∆rG' for R_PSP_L; ∆rG' for R_GLUDC; ∆rG' for R_ADSK; ∆rG' for R_CYSTL; ∆rG' for R_ACMAMUT; ∆rG' for R_SHSL1; ∆rG' for R_SSALy; ∆rG' for R_SUCptspp; ∆rG' for R_SULabcpp; ∆rG' for R_TSULabcpp; ∆rG' for R_DDGALK; ∆rG' for R_AB6PGH; ∆rG' for R_MLTP2; ∆rG' for R_TAURabcpp; ∆rG' for R_3HCINNMH; ∆rG' for R_PACCOAL; ∆rG' for R_GP4GH; ∆rG' for R_XYLt2pp; ∆rG' for R_SPODMpp; ∆rG' for R_NO3R1bpp; ∆rG' for R_PHYTSpp; ∆rG' for R_NTP3pp; ∆rG' for R_NO3R2bpp; ∆rG' for R_THMabcpp; ∆rG' for R_THRabcpp; ∆rG' for R_TREptspp; ∆rG' for R_THD2pp; ∆rG' for R_TYRt2rpp; ∆rG' for R_VALabcpp; ∆rG' for R_XTSNt2rpp; ∆rG' for R_XYLabcpp; ∆rG' for R_GMHEPK; ∆rG' for R_XYLUt2pp; ∆rG' for R_GTPCI; ∆rG' for R_FDMO; ∆rG' for R_ACGAptspp; ∆rG' for R_ACMANAptspp; ∆rG' for R_TRE6PS; ∆rG' for R_TKT2; ∆rG' for R_UDCPDP; ∆rG' for R_TREH; ∆rG' for R_ATPS4rpp; ∆rG' for R_ARBt2rpp; ∆rG' for R_DAPabcpp; ∆rG' for R_ADEt2rpp; ∆rG' for R_ARGabcpp; ∆rG' for R_ALAabcpp; ∆rG' for R_ALLabcpp; ∆rG' for R_ALLTNt2rpp; ∆rG' for R_ARBabcpp; ∆rG' for R_ASCBptspp; ∆rG' for R_ASNt2rpp; ∆rG' for R_ASPabcpp; ∆rG' for R_GLCDpp; ∆rG' for R_ASPt2_2pp; ∆rG' for R_HYD2pp; ∆rG' for R_ASPt2_3pp; ∆rG' for R_HACD1; ∆rG' for R_HACD2; ∆rG' for R_NTD8pp; ∆rG' for R_DHFS; ∆rG' for R_CHLabcpp; ∆rG' for R_FE2abcpp; ∆rG' for R_FRUptspp; ∆rG' for R_ABUTt2pp; ∆rG' for R_FUMt2_3pp; ∆rG' for R_CSNt2pp; ∆rG' for R_CYSabcpp; ∆rG' for R_SBTptspp; ∆rG' for R_TREHpp; ∆rG' for R_CYTBDpp; ∆rG' for R_CYTDt2pp_copy1; ∆rG' for R_CYTDt2pp_copy2; ∆rG' for R_CYTBD2pp; ∆rG' for R_ACGAMK; ∆rG' for R_METS; ∆rG' for R_ASPO3; ∆rG' for R_ASPO5; ∆rG' for R_ASPO4; ∆rG' for R_ASPO6; ∆rG' for R_GLYOX3; ∆rG' for R_FDMO3; ∆rG' for R_FDMO4; ∆rG' for R_CYSabc2pp; ∆rG' for R_BUTSO3abcpp; ∆rG' for R_ETHSO3abcpp; ∆rG' for R_O16AP3pp; ∆rG' for R_O16A4Lpp; ∆rG' for R_PRASCSi; ∆rG' for R_MALTATr; ∆rG' for R_TRSARr; ∆rG' for R_DHPS2; ∆rG' for R_FEOXAMUtex; ∆rG' for R_ARBTNtpp; ∆rG' for R_ARBTNtex; ∆rG' for R_LYXI; ∆rG' for R_QULNS; ∆rG' for R_LADGMDH; ∆rG' for R_L_LACD3; ∆rG' for R_FE3HOXUtpp; ∆rG' for R_FEOXAMUtpp; ∆rG' for R_L_LACD2; ∆rG' for R_PTRCt2pp; ∆rG' for R_FRULYSK; ∆rG' for R_FDMO6; ∆rG' for R_SULFACabcpp; ∆rG' for R_FORtppi; ∆rG' for R_DATPHs; ∆rG' for R_GLCTR1; ∆rG' for R_LIPAabcpp; ∆rG' for R_LIPACabcpp; ∆rG' for R_ECAP1pp; ∆rG' for R_UDCPDPpp; ∆rG' for R_GGGABADr; ∆rG' for R_ECAP2pp; ∆rG' for R_ECA4OALpp; ∆rG' for R_FE3Ri; ∆rG' for R_GLCTR3; ∆rG' for R_HEPT4; ∆rG' for R_42A12BOOXpp; ∆rG' for R_TYROXDApp; ∆rG' for R_PACALDt2rpp; ∆rG' for R_LIPOt2pp; ∆rG' for R_AGM4PA; ∆rG' for R_UDPGALPpp; ∆rG' for R_UACGAMPpp; ∆rG' for R_UACGALPpp; ∆rG' for R_UGLCURPpp; ∆rG' for R_FEROpp; ∆rG' for R_ISETACabcpp; ∆rG' for R_GUR1PPpp; ∆rG' for R_AM3PA; ∆rG' for R_NTRIR3pp; ∆rG' for R_AGM3PA; ∆rG' for R_ACANTHAT; ∆rG' for R_MSO3abcpp; ∆rG' for R_TDP.

Boundary reactions, cytosol, leaves the system: ∆rG' for R_DAPAL; ∆rG' for R_LACZpp; ∆rG' for R_GPDDA1pp; ∆rG' for R_GPDDA5pp; ∆rG' for R_PTHRpp; ∆rG' for R_FLVR; ∆rG' for R_FDMO2; ∆rG' for R_AGM4PApp; ∆rG' for R_ARABDI; ∆rG' for R_FE2t2pp; ∆rG' for R_R5PPpp; ∆rG' for R_PSP_Lpp; ∆rG' for R_TYRPpp; ∆rG' for R_R1PK; ∆rG' for R_FACOAE181; ∆rG' for R_FACOAE160; ∆rG' for R_FACOAE140; ∆rG' for R_LEUabcpp; ∆rG' for R_CPGNUtpp; ∆rG' for R_CPGNUtex; ∆rG' for R_MALt2_3pp; ∆rG' for R_MALTabcpp; ∆rG' for R_MALTTRabcpp; ∆rG' for R_MAN6Pt6_2pp; ∆rG' for R_FACOAL80t2pp; ∆rG' for R_PPGPPDP; ∆rG' for R_MANGLYCptspp; ∆rG' for R_METabcpp; ∆rG' for R_GGPTRCS; ∆rG' for R_23PDE2pp; ∆rG' for R_23PDE4pp; ∆rG' for R_23PDE9pp; ∆rG' for R_SUCCt2_3pp; ∆rG' for R_MNLptspp; ∆rG' for R_ATPHs; ∆rG' for R_SARCOX; ∆rG' for R_GTPHs; ∆rG' for R_MN6PP; ∆rG' for R_NH4tpp; ∆rG' for R_3KGK; ∆rG' for R_F6PP; ∆rG' for R_ORNabcpp; ∆rG' for R_PIuabcpp; ∆rG' for R_METDabcpp; ∆rG' for R_GDPMNH; ∆rG' for R_FACOAL60t2pp; ∆rG' for R_ILEabcpp; ∆rG' for R_PROabcpp; ∆rG' for R_PROt2rpp; ∆rG' for R_PTRCabcpp; ∆rG' for R_LYXt2pp; ∆rG' for R_GDPDPK; ∆rG' for R_ASNNpp; ∆rG' for R_GLUNpp; ∆rG' for R_NTD12; ∆rG' for R_NTD10pp; ∆rG' for R_NTD1pp; ∆rG' for R_NTD2pp; ∆rG' for R_NTD3pp; ∆rG' for R_NTD4pp; ∆rG' for R_NTD5pp; ∆rG' for R_CRNabcpp; ∆rG' for R_CRNDabcpp; ∆rG' for R_DNTPPA; ∆rG' for R_NTD6pp; ∆rG' for R_NTD7pp; ∆rG' for R_NTD9pp; ∆rG' for R_PEAMNOpp; ∆rG' for R_GAL1PPpp; ∆rG' for R_NTPP9; ∆rG' for R_NTPP10; ∆rG' for R_NTPP11; ∆rG' for R_ARGDCpp; ∆rG' for R_ALLK; ∆rG' for R_ALLULPE; ∆rG' for R_NADPHQR2; ∆rG' for R_NADPHQR3; ∆rG' for R_NADPHQR4; ∆rG' for R_FACOAL100t2pp; ∆rG' for R_RIBabcpp; ∆rG' for R_ECAtpp; ∆rG' for R_O16AT; ∆rG' for R_O16GALFT; ∆rG' for R_O16AUNDtpp; ∆rG' for R_O16AP1pp; ∆rG' for R_GPDDA3pp; ∆rG' for R_GPDDA4pp; ∆rG' for R_GPDDA2pp; ∆rG' for R_FACOAL120t2pp; ∆rG' for R_HCYSMT2; ∆rG' for R_GLYBabcpp; ∆rG' for R_MMETt2pp; ∆rG' for R_GLNabcpp; ∆rG' for R_GLUabcpp; ∆rG' for R_HISabcpp; ∆rG' for R_HISt2rpp; ∆rG' for R_LYSabcpp; ∆rG' for R_LCTSt3ipp; ∆rG' for R_ARBt3ipp; ∆rG' for R_PPDOy; ∆rG' for R_FALGTHLs; ∆rG' for R_NTD12pp; ∆rG' for R_GNK; ∆rG' for R_HMBS; ∆rG' for R_3NTD7pp; ∆rG' for R_3NTD4pp; ∆rG' for R_3NTD2pp; ∆rG' for R_3NTD9pp; ∆rG' for R_RMK; ∆rG' for R_HYPOE; ∆rG' for R_23PDE7pp; ∆rG' for R_GALTptspp; ∆rG' for R_GLYCLTDy; ∆rG' for R_LYSDC; ∆rG' for R_GLCptspp; ∆rG' for R_XANt2pp; ∆rG' for R_PTRCORNt7pp; ∆rG' for R_SPMDabcpp; ∆rG' for R_NTPP5; ∆rG' for R_ACONMT; ∆rG' for R_ATPM; ∆rG' for R_NADPPPS; ∆rG' for R_THRD_L; ∆rG' for R_NTD3; ∆rG' for R_GLYOX; ∆rG' for R_NAMNPP; ∆rG' for R_MTRPOX; ∆rG' for R_GTPDPDP; ∆rG' for R_GALabcpp; ∆rG' for R_GUAt2pp; ∆rG' for R_NMNN; ∆rG' for R_XAND; ∆rG' for R_HACD3; ∆rG' for R_SHKK; ∆rG' for R_NNDMBRT; ∆rG' for R_PPK; ∆rG' for R_SADH; ∆rG' for R_GLUSy; ∆rG' for R_GUAPRT; ∆rG' for R_OMCDC; ∆rG' for R_ABUTD; ∆rG' for R_E4PD; ∆rG' for R_IG3PS; ∆rG' for R_PDH; ∆rG' for R_MTHFR2; ∆rG' for R_DUTPDP; ∆rG' for R_HYD3pp; ∆rG' for R_NO3R1pp; ∆rG' for R_NTP5; ∆rG' for R_CELBpts.